One subsystem of iGC535_Pyruvate (abzuniga22/gem3), a genome-scale metabolic model of Nitrosomonas europaea: 4 reactions and 4 genes.

reaction | equation | compartment | EC | gene rule | PMID
Acetate kinase | Acetate + ATP ⇌ Acetyl phosphate + ADP | cytosol | 2.7.2.1, 2.7.2.15 | ALW85_RS11140 | -
Phosphotransacetylase | Acetyl-CoA + Phosphate ⇌ Acetyl phosphate + CoA | cytosol | 2.3.1.8 | ALW85_RS01575 | -
Ribose-5-phosphate isomerase | Alpha-D-Ribose 5-phosphate ⇌ D-Ribulose 5-phosphate | cytosol | 5.3.1.6 | ALW85_RS09070 | -
Ribulose 5-phosphate 3-epimerase | D-Ribulose 5-phosphate ⇌ D-Xylulose 5-phosphate | cytosol | 5.1.3.1 | ALW85_RS11215 | -

Genes: ALW85_RS11140, ALW85_RS01575, ALW85_RS11215, ALW85_RS09070

Subsystem: Central Metabolism